One subsystem of iCre1355_hetero (FarukEfe/McMasterU-iGEM-2025-Modelling), a genome-scale metabolic model of Chlamydomonas reinhardtii: 119 reactions and 128 genes.

- (-)-Ureidoglycolate + H2O + 2 H+ <-> Glyoxylate + 2 Ammonium + CO2 in the cytosol. (S)-ureidoglycolate amidohydrolase (decarboxylating), encoded by Cre06.g276700.t1.2.
- ATP + Adenosine 5'-phosphosulfate -> ADP + 3'-Phosphoadenylyl sulfate + H+ in the chloroplast. ATP:adenylylsulfate 3'-phosphotransferase, chloroplast (EC 2.7.1.25), encoded by Cre16.g677500.t1.2.
- ATP + Adenosine 5'-phosphosulfate -> ADP + 3'-Phosphoadenylyl sulfate + H+ in the mitochondria. ATP:adenylylsulfate 3'-phosphotransferase, mitochondria (EC 2.7.1.25), encoded by Cre16.g677500.t1.2.
- ADP + ATP + H+ -> Phosphate + P1,P4-Bis(5'-adenosyl) tetraphosphate in the nucleus. ADP:ATP adenylyltransferase (EC 2.7.7.53), encoded by Cre16.g648850.t1.2.
- P1,P4-Bis(5'-adenosyl) tetraphosphate + H2O -> 2 ADP + 2 H+ in the nucleus. bis(5'-nucleosyl)-tetraphosphatase (symmetrical) (EC 3.6.1.41), encoded by Cre01.g031550.t1.1.
- ATP -> cAMP + Diphosphate in the cytosol. adenylate cyclase, encoded by Cre01.g053450.t1.1 or Cre06.g300500.t1.1 or Cre09.g387200.t1.1 or Cre07.g320750.t1.1 or Cre12.g527700.t1.1 or Cre13.g607100.t1.2 or Cre12.g547351.t1.2 or Cre14.g628850.t1.1 or Cre02.g117000.t1.1.
- cAMP + H2O -> AMP + H+ in the cytosol. adenosine 3',5'-phosphate 5'-nucleotidohydrolase, encoded by Cre12.g499250.t1.1 or Cre12.g509550.t1.1 or Cre14.g617650.t1.1 or Cre14.g617700.t1.1 or Cre02.g141786.t1.1 or Cre07.g342350.t1.2 or Cre11.g467673.t1.1 or Cre01.g015200.t1.1 or Cre02.g080550.t1.1 or Cre13.g605100.t1.2.
- ATP -> cAMP + Diphosphate in the nucleus. adenylate cyclase, nucleus (EC 4.6.1.1), encoded by Cre01.g053450.t1.1 or Cre06.g300500.t1.1 or Cre09.g387200.t1.1 or Cre07.g320750.t1.1 or Cre12.g527700.t1.1 or Cre13.g607100.t1.2 or Cre12.g547351.t1.2 or Cre14.g628850.t1.1 or Cre02.g117000.t1.1.
- cAMP + H2O -> AMP + H+ in the nucleus. adenosine 3',5'-phosphate 5'-nucleotidohydrolase, nucleus (EC 3.1.4.17, 3.1.4.53), encoded by Cre12.g499250.t1.1 or Cre12.g509550.t1.1 or Cre14.g617650.t1.1 or Cre14.g617700.t1.1 or Cre02.g141786.t1.1 or Cre07.g342350.t1.2 or Cre11.g467673.t1.1 or Cre01.g015200.t1.1 or Cre02.g080550.t1.1 or Cre13.g605100.t1.2.
- ATP + Adenosine -> ADP + AMP + H+ in the mitochondria. adenosine kinase, mitochondria, encoded by Cre03.g204601.t1.1.
- ADP + H2O -> AMP + Phosphate + H+ in the cytosol. ADP-apyrase, encoded by Cre06.g273500.t1.2 or Cre06.g273500.t2.1 or Cre07.g330600.t1.1 or Cre03.g184800.t1.1.
- GTP + IMP + L-Aspartate -> GDP + Phosphate + N6-(1,2-Dicarboxyethyl)-AMP + 3 H+ in the chloroplast. adenylosuccinate synthase, chloroplast (EC 6.3.4.4), encoded by Cre17.g734100.t1.2.
- dGDP + Phosphoenolpyruvate + 2 H+ -> dGTP + Pyruvate in the mitochondria. dGTP:pyruvate 2-O-phosphotransferase, mitochondria (EC 2.7.1.40), encoded by Cre12.g533550.t1.1 or Cre10.g426292.t1.1 or Cre05.g234700.t1.1 or Cre03.g144847.t1.1 or Cre02.g147900.t1.1 or Cre02.g147900.t2.1 or Cre02.g147900.t3.1 or Cre02.g147900.t4.1.
- AMP + H2O -> Adenosine + Phosphate in the cytosol. AMP-5'-nucleotidase, encoded by Cre10.g456900.t1.2 or Cre13.g573150.t1.1.
- Adenosine + H2O + H+ -> Inosine + Ammonium in the cytosol. adenosine deaminase, encoded by Cre03.g161000.t1.1 or Cre05.g246377.t1.1.
- Inosine + H2O -> Hypoxanthine + D-Ribose in the cytosol. Inosine ribohydrolase, encoded by Cre04.g224100.t1.2 or Cre04.g224100.t2.1.
- Hypoxanthine + 5-Phospho-alpha-D-ribose 1-diphosphate <-> IMP + Diphosphate in the cytosol. hypoxanthine phosphoribosyltransferase, encoded by Cre17.g708100.t1.2 or Cre04.g217934.t1.1 or Cre08.g358900.t1.2.
- 5-Formamido-1-(5-phospho-D-ribosyl)imidazole-4-carboxamide <-> IMP + H2O in the cytosol. IMP cyclohydrolase, encoded by Cre12.g537581.t1.1.
- GTP + IMP + L-Aspartate -> GDP + Phosphate + N6-(1,2-Dicarboxyethyl)-AMP + 2 H+ in the cytosol. adenylosuccinate synthase (EC 6.3.4.4), encoded by Cre17.g734100.t1.2.
- N6-(1,2-Dicarboxyethyl)-AMP -> Fumarate + AMP in the cytosol. N6-(1,2-dicarboxyethyl)AMP AMP-lyase (fumarate-forming), encoded by Cre13.g565450.t1.2 or Cre13.g565321.t1.1.
- (S)-2-[5-Amino-1-(5-phospho-D-ribosyl)imidazole-4-carboxamido]succinate <-> Fumarate + 5-Amino-1-(5-Phospho-D-ribosyl)imidazole-4-carboxamide in the cytosol. 1-(5'-Phosphoribosyl)-5-amino-4-(N-succinocarboxamide)-imidazole AMP-lyase, encoded by Cre13.g565450.t1.2 or Cre13.g565321.t1.1.
- 10-Formyltetrahydrofolate + 5-Amino-1-(5-Phospho-D-ribosyl)imidazole-4-carboxamide <-> 5,6,7,8-Tetrahydrofolate + 5-Formamido-1-(5-phospho-D-ribosyl)imidazole-4-carboxamide in the cytosol. phosphoribosylaminoimidazolecarboxamide formyltransferase, encoded by Cre12.g537581.t1.1.
- 10-Formyltetrahydrofolate + N1-(5-Phospho-D-ribosyl)glycinamide <-> 5,6,7,8-Tetrahydrofolate + N2-Formyl-N1-(5-phospho-D-ribosyl)glycinamide + H+ in the cytosol. phosphoribosylglycinamide formyltransferase, cytosol, encoded by Cre12.g550700.t1.2.
- ATP + N2-Formyl-N1-(5-phospho-D-ribosyl)glycinamide + L-Glutamine + H2O -> ADP + Phosphate + 2-(Formamido)-N1-(5-phospho-D-ribosyl)acetamidine + L-Glutamate + H+ in the cytosol. phosphoribosylformylglycinamidine synthase (EC 6.3.5.3), encoded by Cre08.g364800.t1.2.
- ATP + 2-(Formamido)-N1-(5-phospho-D-ribosyl)acetamidine -> ADP + Phosphate + 5-amino-1-(5-phospho-D-ribosyl)imidazole in the cytosol. phosphoribosylformylglycinamidine cyclo-ligase (EC 6.3.3.1), encoded by Cre07.g318750.t1.2.
- 5-amino-1-(5-phospho-D-ribosyl)imidazole + CO2 <-> 5-amino-1-(5-phospho-D-ribosyl)imidazole-4-carboxylate + 2 H+ in the cytosol. phosphoribosylaminoimidazole carboxylase, cytosol (EC 4.1.1.21), encoded by Cre12.g503300.t1.2.
- ATP + 5-amino-1-(5-phospho-D-ribosyl)imidazole-4-carboxylate + L-Aspartate -> ADP + Phosphate + (S)-2-[5-Amino-1-(5-phospho-D-ribosyl)imidazole-4-carboxamido]succinate + H+ in the cytosol. phosphoribosylaminoimidazolesuccinocarboxamide synthase, cytosol (EC 6.3.3.1), encoded by Cre03.g202113.t1.1.
- IMP + H2O -> Inosine + Phosphate in the cytosol. IMP-5'-nucleotidase, encoded by Cre10.g456900.t1.2 or Cre13.g573150.t1.1.
- H2O + Inosine -> Hypoxanthine + D-Ribose in the cytosol. Inosine hydrolase (EC 3.2.2.1, 3.2.2.2, 3.2.2.8), encoded by Cre06.g271050.t1.1 or Cre09.g411500.t1.1 or Cre09.g411500.t2.1.
- Hypoxanthine + NAD+ + H2O -> Xanthine + NADH + H+ in the cytosol. xanthine dehydrogenase, encoded by Cre12.g545101.t1.1.
- Xanthine + 5-Phospho-alpha-D-ribose 1-diphosphate <-> Xanthosine 5'-phosphate + Diphosphate in the cytosol. XMP:pyrophosphate phosphoribosyltransferase, encoded by Cre17.g708100.t1.2 or Cre04.g217934.t1.1 or Cre08.g358900.t1.2.
- ATP + Xanthosine 5'-phosphate + Ammonium -> AMP + Diphosphate + GMP + 2 H+ in the cytosol. GMP synthase, cytosol (EC 6.3.5.2), encoded by Cre02.g092900.t1.2.
- Guanine + 5-Phospho-alpha-D-ribose 1-diphosphate + H+ <-> GMP + Diphosphate in the cytosol. GMP:diphosphate 5-phospho-alpha-D-ribosyltransferase (EC 2.4.2.22, 2.4.2.7, 2.4.2.8), encoded by Cre17.g704850.t1.2 or Cre17.g708100.t1.2 or Cre04.g217934.t1.1 or Cre08.g358900.t1.2.
- ATP + GMP -> ADP + GDP in the cytosol. ATP:GMP phosphotransferase, encoded by Cre02.g084950.t1.2 or Cre09.g394102.t1.1 or Cre08.g377350.t1.1.
- GMP + H2O -> Guanosine + Phosphate + H+ in the cytosol. GMP-5'-nucleotidase (EC 3.1.3.5), encoded by Cre10.g456900.t1.2 or Cre13.g573150.t1.1.
- Guanosine + H2O -> Guanine + D-Ribose in the cytosol. ribosylpyrimidine nucleosidase, encoded by Cre04.g224100.t1.2 or Cre04.g224100.t2.1.
- Guanine + H2O + 2 H+ -> Xanthine + Ammonium in the cytosol. guanine deaminase (EC 3.5.4.3), encoded by Cre03.g145267.t1.1.
- Xanthine + NAD+ + H2O -> Urate + NADH + H+ in the cytosol. xanthine dehydrogenase, encoded by Cre12.g545101.t1.1.
- ATP + Xanthosine 5'-phosphate + L-Glutamine + H2O -> AMP + Diphosphate + GMP + L-Glutamate + 2 H+ in the cytosol. GMP synthase (glutamine-hydrolysing), cytosol, encoded by Cre02.g092900.t1.2.
- Xanthosine 5'-phosphate + H2O -> Xanthosine + Phosphate in the cytosol. XMP-5'-nucleotidase, encoded by Cre10.g456900.t1.2 or Cre13.g573150.t1.1.
- Xanthosine + H2O -> Xanthine + D-Ribose in the cytosol. Xanthosine ribohydrolase, encoded by Cre04.g224100.t1.2 or Cre04.g224100.t2.1.
- IMP + NAD+ + H2O -> Xanthosine 5'-phosphate + NADH + H+ in the cytosol. IMP dehydrogenase (EC 1.1.1.205), encoded by Cre14.g614300.t1.2.
- ATP + Adenosine -> ADP + AMP + H+ in the cytosol. adenosine kinase, encoded by Cre03.g204601.t1.1.
- Adenosine + H2O -> Adenine + D-Ribose in the cytosol. Adenosine ribohydrolase, encoded by Cre04.g224100.t1.2 or Cre04.g224100.t2.1.
- Adenine + 5-Phospho-alpha-D-ribose 1-diphosphate <-> AMP + Diphosphate in the cytosol. AMP:diphosphate phospho-D-ribosyltransferase, encoded by Cre17.g704850.t1.2 or Cre17.g708100.t1.2 or Cre04.g217934.t1.1 or Cre08.g358900.t1.2.
- AMP + H2O + H+ -> IMP + Ammonium in the cytosol. AMP deaminase, encoded by Cre12.g531700.t1.1.
- Adenosine 5'-phosphosulfate + ATP -> Sulfate + P1,P4-Bis(5'-adenosyl) tetraphosphate in the nucleus. APS:ATP adenylyltransferase (EC 2.7.7.53), encoded by Cre16.g648850.t1.2.
- ADPribose + H2O -> AMP + alpha-D-Ribose 5-phosphate + 2 H+ in the cytosol. ADP-ribose diphosphatase, encoded by Cre16.g658075.t1.1 or Cre03.g189450.t1.2 or Cre03.g189500.t1.2 or Cre08.g367800.t1.2 or Cre06.g285200.t1.1 or Cre08.g373550.t1.2 or Cre02.g106500.t1.2 or Cre03.g184400.t1.2 or Cre09.g396900.t1.2.
- ATP + alpha-D-Ribose 5-phosphate -> AMP + 5-Phospho-alpha-D-ribose 1-diphosphate + H+ in the cytosol. ribose-phosphate diphosphokinase, encoded by Cre08.g378850.t1.2 or Cre09.g394550.t1.2.
- L-Glutamine + 5-Phospho-alpha-D-ribose 1-diphosphate + H2O -> 5-Phospho-beta-D-ribosylamine + Diphosphate + L-Glutamate in the cytosol. 5-phosphoribosylamine:diphosphate phospho-alpha-D-ribosyltransferase (glutamate-amidating), encoded by Cre05.g234638.t1.1.
- ATP + 5-Phospho-beta-D-ribosylamine + Glycine -> ADP + Phosphate + N1-(5-Phospho-D-ribosyl)glycinamide + 2 H+ in the cytosol. phosphoribosylamine---glycine ligase (EC 6.3.4.13), encoded by Cre18.g749497.t1.1 or Cre18.g749647.t1.1.
- ATP + AMP -> 2 ADP in the cytosol. ATP:AMP phosphotransferase, encoded by Cre12.g557600.t1.1 or Cre02.g081550.t1.2 or Cre08.g377100.t1.2.
- ATP + AMP -> 2 ADP in the chloroplast. ATP:AMP phosphotransferase, chloroplast (EC 2.7.4.3), encoded by Cre12.g494850.t1.2 or Cre02.g081550.t1.2 or Cre08.g377100.t1.2.
- ATP + AMP -> 2 ADP in the mitochondria. ATP:AMP phosphotransferase, mitochondria, encoded by Cre02.g081550.t1.2 or Cre08.g377100.t1.2.
- ATP + dAMP -> ADP + dADP in the chloroplast. ATP:dAMP phosphotransferase, chloroplast (EC 2.7.4.11, 2.7.4.13, 2.7.4.3), encoded by Cre12.g494850.t1.2 or Cre02.g081550.t1.2 or Cre08.g377100.t1.2.
- ATP + dAMP -> ADP + dADP in the mitochondria. ATP:dAMP phosphotransferase, mitochondria (EC 2.7.4.11, 2.7.4.13, 2.7.4.3), encoded by Cre02.g081550.t1.2 or Cre08.g377100.t1.2.
- dADP + Phosphoenolpyruvate + H+ -> dATP + Pyruvate in the mitochondria. dATP:pyruvate 2-O-phosphotransferase (EC 2.7.1.40), encoded by Cre12.g533550.t1.1 or Cre06.g280950.t1.2 or Cre10.g426292.t1.1 or Cre05.g234700.t1.1 or Cre03.g144847.t1.1 or Cre02.g147900.t1.1 or Cre02.g147900.t2.1 or Cre02.g147900.t3.1 or Cre02.g147900.t4.1.
- ATP + dADP -> ADP + dATP in the mitochondria. nucleoside-diphosphate kinase, mitochondria, encoded by Cre07.g325734.t1.1.
- ATP + dGDP + H+ -> ADP + dGTP in the mitochondria. ATP:dGDP phosphotransferase, mitochondria (EC 2.7.4.6), encoded by Cre07.g325734.t1.1.
- ATP + GDP -> ADP + GTP in the cytosol. ATP:GDP phosphotransferase, encoded by Cre12.g558700.t1.2 or Cre16.g650550.t1.2 or Cre16.g650550.t2.1 or Cre16.g654300.t1.2 or Cre07.g325734.t1.1.
- ATP + GDP + H+ -> ADP + GTP in the mitochondria. ATP:GDP phosphotransferase, mitochondria (EC 2.7.4.6), encoded by Cre07.g325734.t1.1.
- ATP + IDP -> ADP + ITP in the mitochondria. ATP:IDP phosphotransferase, mitochondria, encoded by Cre07.g325734.t1.1.
- ATP + H2O -> ADP + Phosphate + H+ in the cytosol. ATP phosphohydrolase, encoded by Cre16.g682050.t1.1 or Cre16.g682050.t2.1 or Cre01.g038151.t1.1 or Cre06.g273500.t1.2 or Cre06.g273500.t2.1 or Cre07.g330600.t1.1.
- ATP + H2O -> ADP + Phosphate + H+ in the mitochondria. ATP phosphohydrolase, mitochondria (EC 3.6.1.15, 3.6.1.3, 3.6.1.5), encoded by Cre01.g038151.t1.1 or Cre06.g273500.t1.2 or Cre06.g273500.t2.1 or Cre07.g330600.t1.1.
- P1,P3-Bis(5'-adenosyl) triphosphate + H2O -> ADP + AMP + 2 H+ in the nucleus. bis(5'-adenosyl)-triphosphatase (EC 3.6.1.29), encoded by Cre06.g273000.t1.2 or Cre11.g467717.t1.1.
- Reduced thioredoxin + ADP -> dADP + Oxidized thioredoxin + H2O in the cytosol. 2'-Deoxyadenosine 5'-diphosphate:oxidized-thioredoxin 2'-oxidoreductase, encoded by Cre12.g492950.t1.2 and (Cre12.g491050.t1.2 or Cre12.g509400.t1.2) and (Cre12.g554850.t1.2 or Cre09.g391900.t1.1).
- ATP + dADP -> ADP + dATP in the cytosol. nucleoside-diphosphate kinase, encoded by Cre12.g558700.t1.2 or Cre16.g650550.t1.2 or Cre16.g650550.t2.1 or Cre16.g654300.t1.2 or Cre07.g325734.t1.1.
- GDP + Reduced thioredoxin -> dGDP + Oxidized thioredoxin + H2O in the cytosol. 2'-Deoxyguanosine 5'-diphosphate:oxidized-thioredoxin 2'-oxidoreductase, encoded by Cre12.g492950.t1.2 and (Cre12.g491050.t1.2 or Cre12.g509400.t1.2) and (Cre12.g554850.t1.2 or Cre09.g391900.t1.1).
- dGDP + Phosphoenolpyruvate + H+ -> dGTP + Pyruvate in the cytosol. dGTP:pyruvate 2-O-phosphotransferase, cytosol (EC 2.7.1.40), encoded by Cre12.g533550.t1.1 or Cre06.g280950.t1.2 or Cre10.g426292.t1.1 or Cre05.g234700.t1.1 or Cre03.g144847.t1.1 or Cre02.g147900.t1.1 or Cre02.g147900.t2.1 or Cre02.g147900.t3.1 or Cre02.g147900.t4.1.
- dGTP + H2O -> dGMP + Diphosphate + H+ in the cytosol. 2'-Deoxyguanosine 5'-triphosphate diphosphohydrolase, encoded by Cre02.g095089.t1.1.
- dGMP + H2O <-> Deoxyguanosine + Phosphate in the cytosol. 2'-Deoxyguanosine 5'-monophosphate phosphohydrolase, encoded by Cre10.g456900.t1.2 or Cre13.g573150.t1.1.
- ATP + Deoxyguanosine -> ADP + dGMP + H+ in the cytosol. ATP:deoxynucleoside 5'-phosphotransferase, encoded by Cre02.g095350.t1.1.
- ATP + dGMP -> ADP + dGDP in the cytosol. ATP:dGMP phosphotransferase, encoded by Cre02.g084950.t1.2 or Cre09.g394102.t1.1 or Cre08.g377350.t1.1.
- ATP + dGDP -> ADP + dGTP in the cytosol. ATP:dGDP phosphotransferase, encoded by Cre12.g558700.t1.2 or Cre16.g650550.t1.2 or Cre16.g650550.t2.1 or Cre16.g654300.t1.2 or Cre07.g325734.t1.1.
- GDP + H2O -> GMP + Phosphate + H+ in the cytosol. GDP-apyrase, encoded by Cre06.g273500.t1.2 or Cre06.g273500.t2.1 or Cre07.g330600.t1.1 or Cre03.g184800.t1.1.
- GTP + H2O -> GDP + Phosphate + H+ in the cytosol. GTP-apyrase, encoded by Cre06.g273500.t1.2 or Cre06.g273500.t2.1 or Cre07.g330600.t1.1.
- ATP + GTP -> AMP + Guanosine 3'-diphosphate 5'-triphosphate in the cytosol. ATP:GTP 3'-diphosphotransferase (EC 2.7.6.5), encoded by Cre03.g159800.t1.1 or Cre14.g621351.t1.1.
- Guanosine 3'-diphosphate 5'-triphosphate + H2O <-> Guanosine 3',5'-bis(diphosphate) + Phosphate + 2 H+ in the cytosol. Guanosine 3'-diphosphate 5'-triphosphate 5'-phosphohydrolase (EC 3.6.1.11, 3.6.1.40), encoded by Cre10.g436500.t1.2.
- Guanosine 3',5'-bis(diphosphate) + H2O <-> GDP + Diphosphate in the cytosol. guanosine-3',5'-bis(diphosphate) 3'-diphosphatase, encoded by Cre03.g159800.t1.1 or Cre14.g621351.t1.1.
- GDP + Phosphoenolpyruvate + H+ -> GTP + Pyruvate in the cytosol. GTP:pyruvate 2-O-phosphotransferase, Cytosol, encoded by Cre12.g533550.t1.1 or Cre06.g280950.t1.2 or Cre10.g426292.t1.1 or Cre05.g234700.t1.1 or Cre03.g144847.t1.1 or Cre02.g147900.t1.1 or Cre02.g147900.t2.1 or Cre02.g147900.t3.1 or Cre02.g147900.t4.1.
- GDP + Phosphoenolpyruvate + 2 H+ -> GTP + Pyruvate in the mitochondria. GTP:pyruvate 2-O-phosphotransferase, mitochondria (EC 2.7.1.40), encoded by Cre12.g533550.t1.1 or Cre10.g426292.t1.1 or Cre05.g234700.t1.1 or Cre03.g144847.t1.1 or Cre02.g147900.t1.1 or Cre02.g147900.t2.1 or Cre02.g147900.t3.1 or Cre02.g147900.t4.1.
- GTP -> 3',5'-Cyclic GMP + Diphosphate + H+ in the cytosol. guanylate cyclase (EC 4.6.1.1, 4.6.1.2), encoded by Cre01.g053450.t1.1 or Cre16.g649050.t1.1 or Cre16.g649050.t2.1 or Cre07.g320700.t1.1 or Cre07.g321150.t1.1 or Cre07.g348650.t1.2 or Cre09.g387350.t1.2 or Cre09.g388650.t1.1 or Cre09.g387200.t1.1 or Cre07.g320750.t1.1 or Cre12.g527700.t1.1 or Cre13.g607100.t1.2 or Cre12.g547351.t1.2 or Cre14.g628850.t1.1 or Cre02.g117000.t1.1 or Cre13.g564800.t1.1 or Cre16.g688901.t1.2.
- 3',5'-Cyclic GMP + H2O -> GMP in the cytosol. Guanosine 3',5'-cyclic phosphate 5'-nucleotidohydrolase (EC 3.1.4.17, 3.1.4.35), encoded by Cre12.g499250.t1.1 or Cre12.g499300.t1.2 or Cre14.g617650.t1.1 or Cre14.g617700.t1.1 or Cre02.g141786.t1.1 or Cre11.g467673.t1.1.
- GTP -> 3',5'-Cyclic GMP + Diphosphate + H+ in the nucleus. guanylate cyclase, nucleus (EC 4.6.1.1, 4.6.1.2), encoded by Cre01.g053450.t1.1 or Cre16.g649050.t1.1 or Cre16.g649050.t2.1 or Cre07.g320700.t1.1 or Cre07.g321150.t1.1 or Cre07.g348650.t1.2 or Cre09.g387350.t1.2 or Cre09.g388650.t1.1.
- 3',5'-Cyclic GMP + H2O -> GMP + H+ in the nucleus. Guanosine 3',5'-cyclic phosphate 5'-nucleotidohydrolase, nucleus (EC 3.1.4.17, 3.1.4.35), encoded by Cre12.g499250.t1.1 or Cre12.g499300.t1.2 or Cre14.g617650.t1.1 or Cre14.g617700.t1.1 or Cre02.g141786.t1.1 or Cre11.g467673.t1.1.
- IMP + NAD+ + H2O -> Xanthosine 5'-phosphate + NADH + H+ in the mitochondria. IMP dehydrogenase, mitochondria (EC 1.1.1.205), encoded by Cre14.g614300.t1.2.
- ATP + Xanthosine 5'-phosphate + L-Glutamine + H2O -> AMP + Diphosphate + GMP + L-Glutamate + 4 H+ in the mitochondria. GMP synthase (glutamine-hydrolysing), mitochondria (EC 6.3.5.2), encoded by Cre02.g092900.t1.2.
- ATP + Xanthosine 5'-phosphate + Ammonium -> AMP + Diphosphate + GMP + 4 H+ in the mitochondria. GMP synthase, mitochondria (EC 6.3.5.2), encoded by Cre02.g092900.t1.2.
- GTP + H2O -> GMP + Diphosphate + H+ in the cytosol. nucleoside-triphosphate diphosphatase (GTP), encoded by Cre02.g095089.t1.1.
- XTP + H2O -> Xanthosine 5'-phosphate + Diphosphate + H+ in the cytosol. nucleoside-triphosphate diphosphatase (XTP), encoded by Cre02.g095089.t1.1.
- ATP + 5-Phospho-beta-D-ribosylamine + Glycine -> ADP + Phosphate + N1-(5-Phospho-D-ribosyl)glycinamide + H+ in the chloroplast. phosphoribosylamine---glycine ligase, chloroplast (EC 6.3.4.13), encoded by Cre18.g749497.t1.1 or Cre18.g749647.t1.1.
- ATP + N2-Formyl-N1-(5-phospho-D-ribosyl)glycinamide + L-Glutamine + H2O -> ADP + Phosphate + 2-(Formamido)-N1-(5-phospho-D-ribosyl)acetamidine + L-Glutamate + H+ in the chloroplast. phosphoribosylformylglycinamidine synthase, chloroplast (EC 6.3.5.3), encoded by Cre08.g364800.t1.2.
- ATP + 2-(Formamido)-N1-(5-phospho-D-ribosyl)acetamidine -> ADP + Phosphate + 5-amino-1-(5-phospho-D-ribosyl)imidazole + H+ in the chloroplast. phosphoribosylformylglycinamidine cyclo-ligase, chloroplast (EC 6.3.3.1), encoded by Cre07.g318750.t1.2.
- 5-amino-1-(5-phospho-D-ribosyl)imidazole + CO2 <-> 5-amino-1-(5-phospho-D-ribosyl)imidazole-4-carboxylate + H+ in the chloroplast. phosphoribosylaminoimidazole carboxylase, chloroplast (EC 4.1.1.21), encoded by Cre12.g503300.t1.2.
- ATP + 5-amino-1-(5-phospho-D-ribosyl)imidazole-4-carboxylate + L-Aspartate -> ADP + Phosphate + (S)-2-[5-Amino-1-(5-phospho-D-ribosyl)imidazole-4-carboxamido]succinate + H+ in the chloroplast. phosphoribosylaminoimidazolesuccinocarboxamide synthase, chloroplast (EC 6.3.2.6), encoded by Cre03.g202113.t1.1.
- ATP + Sulfate + H+ -> Diphosphate + Adenosine 5'-phosphosulfate in the cytosol. sulfate adenylyltransferase, encoded by Cre02.g107450.t1.2 or Cre03.g203850.t1.2.
- ATP + Adenosine 5'-phosphosulfate -> ADP + 3'-Phosphoadenylyl sulfate + H+ in the cytosol. ATP:adenylylsulfate 3'-phosphotransferase, encoded by Cre16.g677500.t1.2.
- 3'-Phosphoadenylyl sulfate + L-Tyrosine -> Adenosine 3',5'-bisphosphate + Protein L-tyrosine sulfate in the cytosol. 3'-Phosphoadenylylsulfate:protein-tyrosine O-sulfotransferase, encoded by Cre10.g465450.t1.2.
- Adenosine 3',5'-bisphosphate + H2O -> AMP + Phosphate in the cytosol. Adenosine 3',5'-bisphosphate 3'-phosphohydrolase (EC 3.1.3.7, 3.1.3.97), encoded by Cre08.g376100.t1.2 or Cre01.g030250.t1.2.
- Urate + O2 + H2O -> 5-Hydroxyisourate + Hydrogen peroxide + H+ in the mitochondria. urate oxidase (EC 1.7.3.3), encoded by Cre12.g504950.t1.2.
- 5-Hydroxyisourate + H2O -> 5-Hydroxy-2-oxo-4-ureido-2,5-dihydro-1H-imidazole-5-carboxylate in the mitochondria. hydroxyisourate hydrolase (EC 3.5.2.17), encoded by Cre17.g735950.t1.2.
- 5-Hydroxy-2-oxo-4-ureido-2,5-dihydro-1H-imidazole-5-carboxylate -> Allantoin + CO2 + H+ in the mitochondria. allantoin synthetase, no gene assigned.
- Allantoin + H2O + H+ -> Allantoate in the mitochondria. (S)(+)-allantoin amidohydrolase (EC 3.5.2.5), encoded by Cre13.g592050.t1.2.
- Allantoate + H2O + H+ <-> (-)-Ureidoglycolate + Urea in the mitochondria. allantoate amidinohydrolase (EC 3.5.3.4), no gene assigned.
- Ureidoglycine + H2O + H+ <-> (-)-Ureidoglycolate + Ammonium in the mitochondria. ureidoglycine aminohydrolase (EC 3.5.3.9), encoded by Cre06.g290000.t1.1.
- Allantoate + H2O + H+ -> Ureidoglycine + Ammonium + CO2 in the mitochondria. allantoate amidinohydrolase (decarboxylating) (EC 3.5.3.9), encoded by Cre13.g580700.t1.1.
- ATP + AMP -> 2 ADP in the flagellum. ATP:AMP phosphotransferase, flagella, encoded by Cre12.g519950.t1.1.
- ATP + GMP -> ADP + GDP in the flagellum. ATP:GMP phosphotransferase, encoded by Cre12.g519950.t1.1.
- Urate + O2 + NADH -> 5-Hydroxyisourate + NAD+ + H2O in the mitochondria. urate oxidase (NADH dependent), encoded by Cre16.g652050.t1.2.
- Uridine + H2O -> D-Ribose + Uracil in the cytosol. Uridine hydrolase (EC 3.2.2.3), encoded by Cre06.g271050.t1.1 or Cre09.g411500.t1.1 or Cre09.g411500.t2.1.
- ATP + Deoxycytidine -> ADP + dCMP + H+ in the cytosol. ATP:deoxynucleoside 5'-phosphotransferase, encoded by Cre02.g095350.t1.1.
- dAMP + H2O <-> Deoxyadenosine + Phosphate in the cytosol. 2'-Deoxyadenosine 5'-monophosphate phosphohydrolase, encoded by Cre10.g456900.t1.2 or Cre13.g573150.t1.1.
- Deoxyadenosine + H2O + H+ -> Deoxyinosine + Ammonium in the cytosol. adenosine deaminase, encoded by Cre03.g161000.t1.1 or Cre05.g246377.t1.1.
- ATP + Deoxyadenosine -> ADP + dAMP + H+ in the cytosol. ATP:deoxynucleoside 5'-phosphotransferase, encoded by Cre02.g095350.t1.1.
- ATP + dAMP -> ADP + dADP in the cytosol. ATP:dAMP phosphotransferase, encoded by Cre12.g557600.t1.1 or Cre02.g081550.t1.2 or Cre08.g377100.t1.2.
- ATP + IDP -> ADP + ITP in the cytosol. ATP:IDP phosphotransferase, encoded by Cre12.g558700.t1.2 or Cre16.g650550.t1.2 or Cre16.g650550.t2.1 or Cre16.g654300.t1.2 or Cre07.g325734.t1.1.
- ITP + H2O -> IDP + Phosphate + H+ in the cytosol. ITP-apyrase, encoded by Cre06.g273500.t1.2 or Cre06.g273500.t2.1 or Cre07.g330600.t1.1.
- IDP + H2O -> IMP + Phosphate + H+ in the cytosol. IDP-apyrase (EC 3.6.1.5, 3.6.1.6, 3.6.1.64), encoded by Cre06.g273500.t1.2 or Cre06.g273500.t2.1 or Cre07.g330600.t1.1.
- ITP + H2O -> IMP + Diphosphate + H+ in the cytosol. Inosine 5'-triphosphate pyrophosphohydrolase, encoded by Cre02.g095089.t1.1 or Cre13.g568950.t1.1.

Genes: Cre13.g565450.t1.2, Cre13.g565321.t1.1, Cre17.g704850.t1.2, Cre17.g708100.t1.2, Cre04.g217934.t1.1, Cre08.g358900.t1.2, Cre10.g456900.t1.2, Cre13.g573150.t1.1, Cre12.g537581.t1.1, Cre12.g550700.t1.2, Cre03.g159800.t1.1, Cre14.g621351.t1.1, Cre10.g436500.t1.2, Cre12.g503300.t1.2, Cre06.g290000.t1.1, Cre06.g276700.t1.2, Cre16.g677500.t1.2, Cre16.g648850.t1.2, Cre01.g053450.t1.1, Cre06.g300500.t1.1, Cre09.g387200.t1.1, Cre07.g320750.t1.1, Cre12.g527700.t1.1, Cre13.g607100.t1.2, Cre12.g547351.t1.2, Cre14.g628850.t1.1, Cre02.g117000.t1.1, Cre03.g161000.t1.1, Cre05.g246377.t1.1, Cre03.g204601.t1.1, Cre06.g273500.t1.2, Cre06.g273500.t2.1, Cre07.g330600.t1.1, Cre03.g184800.t1.1, Cre04.g224100.t1.2, Cre04.g224100.t2.1, Cre17.g734100.t1.2, Cre12.g533550.t1.1, Cre06.g280950.t1.2, Cre10.g426292.t1.1, Cre05.g234700.t1.1, Cre03.g144847.t1.1, Cre02.g147900.t1.1, Cre02.g147900.t2.1, Cre02.g147900.t3.1, Cre02.g147900.t4.1, Cre02.g084950.t1.2, Cre09.g394102.t1.1, Cre08.g377350.t1.1, Cre12.g531700.t1.1, Cre12.g499250.t1.1, Cre12.g509550.t1.1, Cre14.g617650.t1.1, Cre14.g617700.t1.1, Cre02.g141786.t1.1, Cre07.g342350.t1.2, Cre11.g467673.t1.1, Cre01.g015200.t1.1, Cre02.g080550.t1.1, Cre13.g605100.t1.2, Cre16.g658075.t1.1, Cre03.g189450.t1.2, Cre03.g189500.t1.2, Cre08.g367800.t1.2, Cre06.g285200.t1.1, Cre08.g373550.t1.2, Cre02.g106500.t1.2, Cre03.g184400.t1.2, Cre09.g396900.t1.2, Cre13.g580700.t1.1, Cre12.g557600.t1.1, Cre02.g081550.t1.2, Cre08.g377100.t1.2, Cre12.g494850.t1.2, Cre12.g558700.t1.2, Cre16.g650550.t1.2, Cre16.g650550.t2.1, Cre16.g654300.t1.2, Cre07.g325734.t1.1, Cre13.g592050.t1.2, Cre16.g682050.t1.1, Cre16.g682050.t2.1, Cre01.g038151.t1.1, Cre08.g376100.t1.2, Cre01.g030250.t1.2, Cre06.g273000.t1.2, Cre11.g467717.t1.1, Cre01.g031550.t1.1, Cre12.g492950.t1.2, Cre12.g491050.t1.2, Cre12.g509400.t1.2, Cre12.g554850.t1.2, Cre09.g391900.t1.1, Cre02.g095089.t1.1, Cre12.g499300.t1.2, Cre02.g092900.t1.2, Cre16.g649050.t1.1, Cre16.g649050.t2.1, Cre07.g320700.t1.1, Cre07.g321150.t1.1, Cre07.g348650.t1.2, Cre09.g387350.t1.2, Cre09.g388650.t1.1, Cre13.g564800.t1.1, Cre16.g688901.t1.2, Cre03.g145267.t1.1, Cre17.g735950.t1.2, Cre14.g614300.t1.2, Cre13.g568950.t1.1, Cre10.g465450.t1.2, Cre18.g749497.t1.1, Cre18.g749647.t1.1, Cre03.g202113.t1.1, Cre05.g234638.t1.1, Cre07.g318750.t1.2, Cre08.g364800.t1.2, Cre08.g378850.t1.2, Cre09.g394550.t1.2, Cre02.g107450.t1.2, Cre03.g203850.t1.2, Cre12.g504950.t1.2, Cre12.g545101.t1.1, Cre12.g519950.t1.1, Cre16.g652050.t1.2, Cre06.g271050.t1.1, Cre09.g411500.t1.1, Cre09.g411500.t2.1, Cre02.g095350.t1.1

Subsystem: Purine metabolism